pyrimidine deoxyribonucleotides dephosphorylation in an organism or community that the file does not name
Subsystem of Oscillatoria-nigro-viridis (paromita98/RECONSTRUCTION-OF-GENOME-SCALE-METABOLIC-MODEL), a genome-scale metabolic model of an organism or community that the file does not name. It holds 15 reactions.

reaction | equation | compartment | EC | gene rule | PMID
rxn00076_c0: NAD+ phosphohydrolase | H2O + NAD -> 2 H+ + AMP + Nicotinamide ribonucleotide | cytosol | 3.6.1.9, 3.6.1.19 | - | -
rxn00121_c0: FAD nucleotidohydrolase | H2O + FAD -> 2 H+ + AMP + FMN | cytosol | 3.6.1.9, 3.6.1.19 | - | -
rxn00212_c0: UDP-glucose glucophosphohydrolase | H2O + UDP-glucose -> 2 H+ + UMP + Glucose-1-phosphate | cytosol | 3.6.1.9, 3.6.1.19 | - | -
rxn00301_c0: GTP diphosphohydrolase (diphosphate-forming) | H2O + GTP -> PPi + 2 H+ + GMP | cytosol | 3.6.1.9, 3.6.1.19 | - | -
rxn00359_c0: 3'-phosphoadenylyl-sulfate sulfohydrolase | H2O + 3-phosphoadenylylsulfate -> 2 H+ + Adenosine 3-5-bisphosphate + Sulfate | cytosol | 3.6.1.9, 3.6.1.19 | - | -
rxn00463_c0: Uridine triphosphate pyrophosphohydrolase | H2O + UTP -> PPi + 2 H+ + UMP | cytosol | 3.6.1.9, 3.6.1.19 | - | -
rxn00514_c0: Inosine 5'-triphosphate pyrophosphohydrolase | H2O + ITP -> PPi + 2 H+ + IMP | cytosol | 3.6.1.9, 3.6.1.19 | - | -
rxn01351_c0: 2'-Deoxyguanosine 5'-triphosphate diphosphohydrolase | H2O + dGTP -> PPi + 2 H+ + dGMP | cytosol | 3.6.1.9, 3.6.1.19 | - | -
rxn01519_c0: dUTP nucleotidohydrolase | H2O + dUTP -> PPi + 2 H+ + dUMP | cytosol | 3.6.1.9, 3.6.1.19 | - | -
rxn01962_c0: XTP pyrophosphohydrolase | H2O + XTP -> PPi + 2 H+ + XMP | cytosol | 3.6.1.9, 3.6.1.19 | - | -
rxn02154_c0: Deamino-NAD+ nucleotidohydrolase | H2O + Deamido-NAD -> 2 H+ + AMP + Nicotinate ribonucleotide | cytosol | 3.6.1.9, 3.6.1.19 | - | -
rxn02176_c0: Dephospho-CoA nucleotidohydrolase | H2O + Dephospho-CoA -> 2 H+ + AMP + Phosphopantetheine | cytosol | 3.6.1.9, 3.6.1.19 | - | -
rxn02518_c0: 2'-Deoxyinosine-5'-triphosphate pyrophosphohydrolase | H2O + dITP -> PPi + 2 H+ + dIMP | cytosol | 3.6.1.9, 3.6.1.19 | - | -
rxn05763_c0: Dinucleotide nucleotidohydrolase | H2O + Dinucleotide -> 2 Mononucleotide | cytosol | 3.6.1.9, 3.6.1.19 | - | -
rxn11771_c0: inosine triphosphate pyrophosphatase | H2O + 6-Thioinosine-5'-triphosphate -> PPi + H+ + 6-Thioinosine 5'-monophosphate | cytosol | 3.6.1.9, 3.6.1.19 | - | -